Isoquinoline alkaloid biosynthesis in Geobacillus sp. (strain Y412MC52)
Subsystem of Path2Models BMID000000141119, a genome-scale metabolic model of Geobacillus sp. (strain Y412MC52). It holds 3 reactions and 3 genes.
The model assigns no subsystems; reactions are grouped by the KEGG pathway of their KEGG reaction, so a group may be only a fragment of its pathway. Arrows are two-way because the pipeline did not curate directions.

reaction | equation | compartment | EC | gene rule | PMID
MNXR222_i: 4-(2-Aminoethyl)-1,2-benzenediol:oxygen oxidoreductase(deaminating)(flavin-containing) | H2O + dopamine + dioxygen <-> 3,4-dihydroxyphenylacetaldehyde + NH4(+) + hydrogen peroxide | intracellular | 1.4.3.21, 1.4.3.4, 1.4.3.6, 1.4.9.2 | GYMC52_0272 | -
MNXR14134_i: L-Tyrosine:oxygen oxidoreductase (deaminating) | H(+) + H2O + dioxygen + L-tyrosine zwitterion <-> H(+) + NH4(+) + 3-(4-hydroxyphenyl)pyruvate + hydrogen peroxide | intracellular | 1.4.3.2 | GYMC52_2154 or GYMC52_2180 | -
MNXR32524_i: L-tyrosine:2-oxoglutarate aminotransferase | 2-oxoglutarate + L-tyrosine zwitterion <-> 3-(4-hydroxyphenyl)pyruvate + L-glutamate | intracellular | 2.6.1.1, 2.6.1.5, 2.6.1.57, 2.6.1.9 | GYMC52_2154 or GYMC52_2180 | -